Histidine metabolism in Clostridioides mangenotii TR
Subsystem of AGORA2 Clostridioides mangenotii TR, a genome-scale metabolic model of Clostridioides mangenotii TR, version 2.01. It holds 3 reactions and 3 genes.

- Water + L-Histidinol phosphate => L-Histidinol + hydrogenphosphate in the cytosol. histidinol-phosphatase (EC 3.1.3.15), encoded by T473_RS0107320.
- 2-Oxoglutarate + L-Histidinol phosphate <=> L-glutamate + 3-(Imidazol-4-yl)-2-oxopropyl phosphate in the cytosol. Histidinol-phosphate aminotransferase (EC 2.6.1.9), encoded by T473_RS0100795 and unknown gene.
- Water + imidazole-4-acetaldehyde + Nicotinamide adenine dinucleotide => 2 proton + imidazol-4-ylacetate + Nicotinamide adenine dinucleotide - reduced in the cytosol. Imidazole Acetaldeyde Dehydrogenase (EC 1.2.1.3), encoded by T473_RS0102945.

Genes: T473_RS0107320, T473_RS0100795, T473_RS0102945